Fatty acid degradation - Helicobacter pylori oki112
KEGG pathway hpyc00071
Organism: Helicobacter pylori oki112 (Prokaryotes > Bacteria > Campylobacterota > Helicobacter)
The steps and any description are KEGG's general ones. This genome's genes are matched to them by orthology.
Class: Metabolism > Lipid metabolism

## Reactions
* 3-Oxohexanoyl-CoA <=> Butanoyl-CoA + Acetyl-CoA. Acetyl-CoA + Butanoyl-CoA <=> CoA + 3-Oxohexanoyl-CoA (R01177, EC 2.3.1.9). Catalysed by acetyl-CoA C-acetyltransferase: HPOKI112_03590.
* Acetoacetyl-CoA <=> Acetyl-CoA. 2 Acetyl-CoA <=> CoA + Acetoacetyl-CoA (R00238, EC 2.3.1.9). Catalysed by acetyl-CoA C-acetyltransferase: HPOKI112_03590.
